Glycolysis / Gluconeogenesis in an organism or community that the file does not name
Subsystem of bin30.mdl (vicru93/Community-scale-metabolic-modelling-in-AD), a genome-scale metabolic model of an organism or community that the file does not name. It holds 16 reactions and 42 genes.
The model file names no subsystems; reactions are grouped by the subsystem or pathway that their identifiers have in BiGG, VMH, KEGG or MetaCyc, so a group may be only a fragment of its pathway.

1. ATP:oxaloacetate carboxy-lyase (transphosphorylating;phosphoenolpyruvate-forming), EC 4.1.1.49
   ATP + Oxaloacetate => ADP + CO2 + Phosphoenolpyruvate  (cytosol)
   Genes: bin30.fa_assembly.RAST.CDS.2006 and bin30.fa_assembly.RAST.CDS.2006_mRNA

2. ATP:pyruvate 2-O-phosphotransferase, EC 2.7.1.40
   ADP + Phosphoenolpyruvate + H+ => ATP + Pyruvate  (cytosol)
   Genes: bin30.fa_assembly.RAST.CDS.57 and bin30.fa_assembly.RAST.CDS.57_mRNA

3. (S)-Lactate:NAD+ oxidoreductase, EC 1.1.1.27
   NAD + L-Lactate <=> NADH + Pyruvate + H+  (cytosol)
   Genes: bin30.fa_assembly.RAST.CDS.819_mRNA and bin30.fa_assembly.RAST.CDS.819

4. pyruvate:thiamin diphosphate acetaldehydetransferase (decarboxylating), EC 4.1.1.1, 1.2.4.1, 2.2.1.6
   Pyruvate + TPP + H+ => CO2 + 2-Hydroxyethyl-ThPP  (cytosol)
   Genes: bin30.fa_assembly.RAST.CDS.990 or (bin30.fa_assembly.RAST.CDS.1246 and bin30.fa_assembly.RAST.CDS.1246_mRNA) or (bin30.fa_assembly.RAST.CDS.322_mRNA and bin30.fa_assembly.RAST.CDS.495_mRNA and bin30.fa_assembly.RAST.CDS.495 and bin30.fa_assembly.RAST.CDS.1245_mRNA and bin30.fa_assembly.RAST.CDS.1245 and bin30.fa_assembly.RAST.CDS.322)

5. rxn00544, EC 4.1.1.1
   2-Hydroxyethyl-ThPP => TPP + Acetaldehyde  (cytosol)
   Genes: bin30.fa_assembly.RAST.CDS.990

6. Acetaldehyde:NAD+ oxidoreductase, EC 1.2.1.3, 1.2.1.5
   H2O + NAD + Acetaldehyde => NADH + Acetate + 2 H+  (cytosol)
   Genes: bin30.fa_assembly.RAST.CDS.424_mRNA and bin30.fa_assembly.RAST.CDS.508 and bin30.fa_assembly.RAST.CDS.508_mRNA and bin30.fa_assembly.RAST.CDS.424

7. 2-phospho-D-glycerate hydro-lyase (phosphoenolpyruvate-forming), EC 4.2.1.11
   2-Phospho-D-glycerate <=> H2O + Phosphoenolpyruvate  (cytosol)
   Genes: bin30.fa_assembly.RAST.CDS.1664 and bin30.fa_assembly.RAST.CDS.1664_mRNA

8. D-Glyceraldehyde-3-phosphate:NAD+ oxidoreductase(phosphorylating), EC 1.2.1.59, 1.2.1.12
   NAD + Phosphate + Glyceraldehyde3-phosphate <=> NADH + H+ + 1,3-Bisphospho-D-glycerate  (cytosol)
   Genes: bin30.fa_assembly.RAST.CDS.1689_mRNA and bin30.fa_assembly.RAST.CDS.1689

9. ATP:3-phospho-D-glycerate 1-phosphotransferase, EC 2.7.2.3
   ATP + 3-Phosphoglycerate <=> ADP + 1,3-Bisphospho-D-glycerate  (cytosol)
   Genes: bin30.fa_assembly.RAST.CDS.1688 and bin30.fa_assembly.RAST.CDS.1688_mRNA and bin30.fa_assembly.RAST.CDS.1661_mRNA and bin30.fa_assembly.RAST.CDS.1661

10. 3-Phospho-D-glyceroyl phosphate phosphohydrolase, EC 3.6.1.7
   H2O + 1,3-Bisphospho-D-glycerate => Phosphate + H+ + 3-Phosphoglycerate  (cytosol)
   Genes: bin30.fa_assembly.RAST.CDS.798 and bin30.fa_assembly.RAST.CDS.798_mRNA

11. 2-Phospho-D-glycerate 2,3-phosphomutase, EC 5.4.2.11, 5.4.2.1, 5.4.2.12
   2-Phospho-D-glycerate <=> 3-Phosphoglycerate  (cytosol)
   Genes: bin30.fa_assembly.RAST.CDS.1663 and bin30.fa_assembly.RAST.CDS.1663_mRNA

12. D-glyceraldehyde-3-phosphate aldose-ketose-isomerase, EC 5.3.1.1
   Glyceraldehyde3-phosphate <=> Glycerone-phosphate  (cytosol)
   Genes: bin30.fa_assembly.RAST.CDS.1662 and bin30.fa_assembly.RAST.CDS.1662_mRNA

13. glycogen synthase (ADPGlc), EC 2.4.1.21
   ADPglucose + glycogen(n-1) <=> ADP + Glycogen  (cytosol)
   Genes: bin30.fa_assembly.RAST.CDS.1206 and bin30.fa_assembly.RAST.CDS.1877 and bin30.fa_assembly.RAST.CDS.1877_mRNA and bin30.fa_assembly.RAST.CDS.1206_mRNA

14. D-glucose-6-phosphate aldose-ketose-isomerase, EC 5.3.1.9
   D-glucose-6-phosphate <=> D-fructose-6-phosphate  (cytosol)
   Genes: bin30.fa_assembly.RAST.CDS.1319 and bin30.fa_assembly.RAST.CDS.1319_mRNA

15. Dihydrolipoamide:NAD+ oxidoreductase, EC 1.8.1.4
   NAD + Dihydrolipoamide <=> NADH + H+ + Lipoamide  (cytosol)
   Genes: bin30.fa_assembly.RAST.CDS.655

16. ATP:alpha-D-glucose 6-phosphotransferase, EC 2.7.1.1, 2.7.1.2
   ATP + ALPHA-D-GLUCOSE <=> ADP + H+ + 6-O-phosphonato-alpha-D-glucopyranose  (cytosol)
   Genes: bin30.fa_assembly.RAST.CDS.1784 and bin30.fa_assembly.RAST.CDS.1784_mRNA